Choline and Betaine Uptake and Betaine Biosynthesis in Shewanella woodyi ATCC 51908
Subsystem of Shewanella_woodyi_ATCC_51908_SEED_model (yw595/SEED), a genome-scale metabolic model of Shewanella woodyi ATCC 51908. It holds 3 reactions and 2 genes.

1. p-Cumic alcohol:NADP+ oxidoreductase (rxn01868), EC 1.2.1.8
   H2O + NADP + Betaine aldehyde <-> NADPH + 2 H+ + BET  (cytosol)
   Genes: peg.1187

2. p-cumic alcohol:NAD+ oxidoreductase (rxn01867), EC 1.2.1.8
   H2O + NAD + Betaine aldehyde <-> NADH + 2 H+ + BET  (cytosol)
   Genes: peg.1187

3. Choline sulfate sulfohydrolase (rxn00756), EC 3.1.6.6
   H2O + Choline sulfate -> Sulfate + H+ + Choline  (cytosol)
   Genes: peg.3612

Genes: peg.1187, peg.3612